glucosinolate biosynthesis from tryptophan in an organism or community that the file does not name
Subsystem of filtered-Reactions.tbl (DriesClose/Validation-PaRMMoSaHN), a genome-scale metabolic model of an organism or community that the file does not name. It holds 7 reactions and 3 genes.

1. L-Cysteine hydrogen-sulfide-lyase (deaminating; pyruvate-forming), EC 4.4.1.1, 4.2.1.15
   H2O + L-Cysteine => H+ + Pyruvate + NH3 + H2S  (cytosol)
   Genes: KDHFCO_00490 or KDHFCO_09215 or KDHFCO_11355

2. L-Cystine L-Cysteine-lyase (deaminating), EC 4.4.1.1, 4.2.1.15
   H2O + L-Cystine <=> Pyruvate + NH3 + Thiocysteine  (cytosol)
   Genes: KDHFCO_00490 or KDHFCO_09215 or KDHFCO_11355

3. Cystathionine L-homocysteine-lyase (deaminating), EC 4.4.1.13, 4.4.1.6, 4.4.1.8
   H2O + Cystathionine => Pyruvate + NH3 + Homocysteine  (cytosol)
   Genes: KDHFCO_00490 or KDHFCO_09215

4. Selenocystathionine L-homocysteine-lyase (deaminating), EC 4.4.1.13, 4.4.1.6, 4.4.1.8
   H2O + Selenocystathionine => Pyruvate + NH3 + Selenohomocysteine  (cytosol)
   Genes: KDHFCO_00490 or KDHFCO_09215

5. S-Alkyl-L-cysteine alkylthiol-lyase (deaminating), EC 4.4.1.13, 4.4.1.6, 4.4.1.8
   H2O + H+ + S-Alkyl-L-cysteine => Pyruvate + NH3 + Alkyl thiol  (cytosol)
   Genes: KDHFCO_00490 or KDHFCO_09215

6. RS-CH2-CH(NH3+)COO- thiol-lyase (deaminating), EC 4.4.1.13, 4.4.1.6, 4.4.1.8
   H2O + H+ + S-Aryl-L-cysteine => Pyruvate + NH3 + RSH  (cytosol)
   Genes: KDHFCO_00490 or KDHFCO_09215

7. L-cystathionine L-homocysteine-lyase (deaminating; pyruvate-forming), EC 4.4.1.13, 4.4.1.6, 4.4.1.8
   H2O + (2R)-2-azaniumyl-4-{[(2R)-2-azaniumyl-2-carboxylatoethyl]sulfanyl}butanoate => Pyruvate + NH3 + Homocysteine  (cytosol)
   Genes: KDHFCO_00490 or KDHFCO_09215